workspaceWorkingMsiModel25Aug (franciscozorrilla/Chalmers-iGEM2018): Beta oxidation of di-unsaturated fatty acids (n-6) (peroxisomal)
Organism: an organism or community that the file does not name
19 reactions.

1. HMR_3301, EC 1.3.3.6
   m02391c + m02630c → m02041c + m03010m

2. HMR_3302, EC 4.2.1.17
   m02040c + m03010m → m00083m

3. HMR_3304, EC 1.1.1.211, 1.1.1.35
   m00083m + m02552c → m00884m + m02039c + m02553c

4. HMR_3305, EC 1.1.1.211, 2.3.1.16
   m00884m + m01597c → m01261c + m01577m

5. HMR_3306, EC 1.3.3.6
   m01577m + m02630c → m02041c + m03009m

6. HMR_3307, EC 4.2.1.17
   m02040c + m03009m → m00081m

7. HMR_3309, EC 1.1.1.211, 1.1.1.35
   m00081m + m02552c → m00855m + m02039c + m02553c

8. HMR_3310, EC 1.1.1.211, 2.3.1.16
   m00855m + m01597c → m01261c + m01576m

9. HMR_3311, EC 1.3.3.6
   m01576m + m02630c → m02041c + m03030m

10. HMR_3312, EC 4.2.1.17
   m02040c + m03030m → m00696m

11. HMR_3314, EC 1.1.1.211, 1.1.1.35
   m00696m + m02552c → m00854m + m02039c + m02553c

12. HMR_3315, EC 1.1.1.211, 2.3.1.16
   m00854m + m01597c → m01261c + m01575m

13. HMR_3316, EC 5.3.3.8
   m01575m + m02630c → m02041c + m03021m

14. HMR_3317, EC 4.2.1.17
   m02040c + m03021m → m00082m

15. HMR_3319, EC 1.1.1.211, 1.1.1.35
   m00082m + m02552c → m00883m + m02039c + m02553c

16. HMR_3320, EC 1.1.1.211, 2.3.1.16
   m00883m + m01597c → m00980m + m01261c

17. Acyl Coenzyme A Oxidase (HMR_3321), EC 1.3.3.6
   m00980m → m00678m + 2 m02039c

18. 2, 4-Dienoyl Coenzyme A Reductase (NADPH) (HMR_3322), EC 1.3.1.34
   m00678m + m02552c → m02039c + m02553c + m03035m

19. HMR_3323, EC 5.3.3.8
   m00039m ⇌ m03035m